One subsystem of AB141P03 (joshamilton/Hamilton_acI_2017), a genome-scale metabolic model of an organism or community that the file does not name: 9 reactions and 10 genes.
The model file names no subsystems; reactions are grouped by the subsystem or pathway that their identifiers have in BiGG, VMH, KEGG or MetaCyc, so a group may be only a fragment of its pathway.

1. L-Threonine acetaldehyde-lyase, EC 4.1.2.5
   L-Threonine ⇌ Glycine + Acetaldehyde  (cytosol)
   Genes: AB141P03_CDS_1060

2. glycine:lipoylprotein oxidoreductase (decarboxylating and, EC 1.4.4.2
   Glycine + Lipoylprotein → S-Aminomethyldihydrolipoylprotein  (cytosol)
   Genes: AB141P03_CDS_890

3. S-aminomethyldihydrolipoylprotein:(6S)-tetrahydrofolate, EC 2.1.2.10
   S-Aminomethyldihydrolipoylprotein → Dihydrolipolprotein  (cytosol)
   Genes: AB141P03_CDS_885 and unknown gene

4. dihydrolipoylprotein:NAD+ oxidoreductase, EC 1.8.1.4
   Dihydrolipolprotein ⇌ Lipoylprotein  (cytosol)
   Genes: (AB141P03_CDS_885 and unknown genes or (AB141P03_CDS_885 and AB141P03_CDS_890)

5. Succinyl-CoA:glycine C-succinyl-transferase(decarboxylating), EC 2.3.1.37
   Glycine + Succinyl-CoA → 5-Aminolevulinate  (cytosol)
   Genes: AB141P03_CDS_1370

6. 3-Phosphoserine:2-oxoglutarate aminotransferase, EC 2.6.1.52
   phosphoserine ⇌ 3-Phosphonooxypyruvate  (cytosol)
   Genes: AB141P03_CDS_698

7. ATP:L-aspartate 4-phosphotransferase, EC 2.7.2.4
   L-Aspartate ⇌ 4-Phospho-L-aspartate  (cytosol)
   Genes: AB141P03_CDS_931 or AB141P03_CDS_275

8. L-Aspartate-4-semialdehyde:NADP+ oxidoreductase (phosphorylating), EC 1.2.1.11
   4-Phospho-L-aspartate → L-Aspartate4-semialdehyde  (cytosol)
   Genes: AB141P03_CDS_932

9. L-O-Phosphoserine phosphohydrolase, EC 3.1.3.3
   phosphoserine → L-Serine  (cytosol)
   Genes: AB141P03_CDS_1018 or AB141P03_CDS_919

Subsystem: Glycine, serine and threonine metabolism